Pathway: Glycolysis / Gluconeogenesis - Mycolicibacterium sp. ELW1
KEGG pathway myce00010
Organism: Mycolicibacterium sp. ELW1
Derived from the reference map by orthology, which does not show that the pathway is active here.
Only part of this genome's gene assignments is listed here.
Class: Metabolism > Carbohydrate metabolism

Reactions:
- alpha-D-Glucose => alpha-D-Glucose 6-phosphate. Polyphosphate + alpha-D-Glucose <=> Polyphosphate + alpha-D-Glucose 6-phosphate (R02189, EC 2.7.1.63). Catalysed by polyphosphate glucokinase: ppgK (ACRDU6_21500).
- Glycerone phosphate <=> D-Glyceraldehyde 3-phosphate. D-Glyceraldehyde 3-phosphate <=> Glycerone phosphate (R01015, EC 5.3.1.1). Catalysed by triosephosphate isomerase (TIM): tpiA (ACRDU6_19895).
- D-Glyceraldehyde 3-phosphate <=> 3-Phospho-D-glyceroyl phosphate. D-Glyceraldehyde 3-phosphate + Orthophosphate + NAD+ <=> 3-Phospho-D-glyceroyl phosphate + NADH + H+ (R01061, EC 1.2.1.12). Catalysed by glyceraldehyde 3-phosphate dehydrogenase (phosphorylating): gap (ACRDU6_19905).
- D-Fructose 1,6-bisphosphate => D-Fructose 6-phosphate. D-Fructose 1,6-bisphosphate + H2O <=> D-Fructose 6-phosphate + Orthophosphate (R00762, EC 3.1.3.11). Catalysed by fructose-1,6-bisphosphatase II: glpX (ACRDU6_10295).
- Pyruvate + Thiamin diphosphate => 2-(alpha-Hydroxyethyl)thiamine diphosphate. Pyruvate + Thiamin diphosphate <=> 2-(alpha-Hydroxyethyl)thiamine diphosphate + CO2 (R00014, EC 1.2.4.1). Catalysed by pyruvate dehydrogenase E1 component: aceE (ACRDU6_14650).
- 2-(alpha-Hydroxyethyl)thiamine diphosphate + Enzyme N6-(lipoyl)lysine <=> [Dihydrolipoyllysine-residue acetyltransferase] S-acetyldihydrolipoyllysine + Thiamin diphosphate (R03270, EC 1.2.4.1). Catalysed by pyruvate dehydrogenase E1 component: aceE.
- Enzyme N6-(dihydrolipoyl)lysine <=> Enzyme N6-(lipoyl)lysine. Enzyme N6-(dihydrolipoyl)lysine + NAD+ <=> Enzyme N6-(lipoyl)lysine + NADH + H+ (R07618, EC 1.8.1.4). Catalysed by dihydrolipoyl dehydrogenase: lpdA (ACRDU6_07020).
- beta-D-Glucose => beta-D-Glucose 6-phosphate. Polyphosphate + beta-D-Glucose <=> Polyphosphate + beta-D-Glucose 6-phosphate (R02187, EC 2.7.1.63). Catalysed by polyphosphate glucokinase: ppgK.
- Acetate => Acetyl-CoA. ATP + Acetate + CoA <=> AMP + Diphosphate + Acetyl-CoA (R00235, EC 6.2.1.1). Catalysed by acetyl-CoA synthetase: acsA (ACRDU6_06070), acs (ACRDU6_29960).
- Acetaldehyde <=> Acetate. Acetaldehyde + NADP+ + H2O <=> Acetate + NADPH + H+ (R00711, EC 1.2.1.-). Catalysed by aldehyde dehydrogenase: adh (ACRDU6_07000), exaC (ACRDU6_26425).
- D-Glucose 1-phosphate <=> alpha-D-Glucose 6-phosphate (R00959, EC 5.4.2.2). Catalysed by phosphoglucomutase: pgm (ACRDU6_24025).
